Cardiolipin Biosynthesis CL(18:0/16:0/14:0/18:0) (SMP0212025)

Organism: Homo sapiens
Category: Metabolite Pathway / Metabolic

Description:
Cardiolipin (CL) is an important component of the inner mitochondrial membrane where it constitutes about 20% of the total lipid composition. It is essential for the optimal function of numerous enzymes that are involved in mitochondrial energy metabolism (Wikipedia). Cardiolipin biosynthesis occurs mainly in the mitochondria, but there also exists an alternative synthesis route for CDP-diacylglycerol that takes place in the endoplasmic reticulum. This second route may supplement this pathway. All membrane-localized enzymes are coloured dark green in the image. First, dihydroxyacetone phosphate (or glycerone phosphate) from glycolysis is used by the cytosolic enzyme glycerol-3-phosphate dehydrogenase [NAD(+)] to synthesize sn-glycerol 3-phosphate. Second, the mitochondrial outer membrane enzyme glycerol-3-phosphate acyltransferase esterifies an acyl-group to the sn-1 position of sn-glycerol 3-phosphate to form 1-acyl-sn-glycerol 3-phosphate (lysophosphatidic acid or LPA). Third, the enzyme 1-acyl-sn-glycerol-3-phosphate acyltransferase converts LPA into phosphatidic acid (PA or 1,2-diacyl-sn-glycerol 3-phosphate) by esterifying an acyl-group to the sn-2 position of the glycerol backbone. PA is then transferred to the inner mitochondrial membrane to continue cardiolipin synthesis. Fourth, magnesium-dependent phosphatidate cytidylyltransferase catalyzes the conversion of PA into CDP-diacylglycerol. Fifth, CDP-diacylglycerol--glycerol-3-phosphate 3-phosphatidyltransferase synthesizes phosphatidylglycerophosphate (PGP). Sixth, phosphatidylglycerophosphatase and protein-tyrosine phosphatase dephosphorylates PGP to form phosphatidylglycerol (PG). Last, cardiolipin synthase catalyzes the synthesis of cardiolipin by transferring a phosphatidyl group from a second CDP-diacylglycerol to PG. It requires a divalent metal cation cofactor.

Proteins:
Glycerol-3-phosphate dehydrogenase [NAD(+)], cytoplasmic (GPD1, P21695); 1-Acyl-sn-glycerol-3-phosphate acyltransferase epsilon (AGPAT5, Q9NUQ2); Phosphatidate cytidylyltransferase 2 (CDS2, O95674); CDP-diacylglycerol--glycerol-3-phosphate 3-phosphatidyltransferase, mitochondrial (PGS1, Q32NB8); Phosphatidylglycerophosphatase and protein-tyrosine phosphatase 1 (PTPMT1, Q8WUK0); Cardiolipin synthase (CRLS1, Q9UJA2); Glycerol-3-phosphate acyltransferase

Genes in the diagram:
GPAM

Metabolites:
CDP-DG(14:0/18:0); CDP-DG(18:0/16:0); Coenzyme A; Cytidine monophosphate; Cytidine triphosphate; Dihydroxyacetone phosphate; Glycerol 3-phosphate; Heptadecanoyl-CoA; Hydrogen Ion; LysoPA(18:0/0:0); NAD; NADH; PA(18:0/16:0); PG(16:0/16:0); PGP(18:0/16:0); Phosphate; Pyrophosphate; Water

Reactions among these elements:
1. Cytidine triphosphate + PA(18:0/16:0) => Pyrophosphate + CDP-DG(18:0/16:0); catalyst: Phosphatidate cytidylyltransferase 2 (CDS2)
2. Dihydroxyacetone phosphate + NADH => Glycerol 3-phosphate + NAD; catalyst: Glycerol-3-phosphate dehydrogenase [NAD(+)], cytoplasmic (GPD1)
3. CDP-DG(18:0/16:0) + Glycerol 3-phosphate => PGP(18:0/16:0) + Cytidine monophosphate; catalyst: CDP-diacylglycerol--glycerol-3-phosphate 3-phosphatidyltransferase, mitochondrial (PGS1)

References:
PMID 16678169, PMID 21173190, PMID 22409430, PMID 18238778, PMID 24549054, PMID 7772607, PMID 14702039, PMID 17974005